Riboflavin metabolism in Aequorivita sublithincola DSM 14238
Subsystem of KBase model GCF_000265385.1, a genome-scale metabolic model of Aequorivita sublithincola DSM 14238. It holds 9 reactions and 5 genes.
The model file names no subsystems; reactions are grouped by the subsystem or pathway that their identifiers have in BiGG, VMH, KEGG or MetaCyc, so a group may be only a fragment of its pathway.

- D-Ribulose5-phosphate -> Formate + H+ + 3-4-dihydroxy-2-butanone4-phosphate in the cytosol. D-ribulose 5-phosphate formate-lyase (L-3,4-dihydroxybutan-2-one 4-phosphate-forming) (EC 4.1.99.12), encoded by AEQSU_RS15175.
- 4--1-D-Ribitylamino-5-aminouracil + 3-4-dihydroxy-2-butanone4-phosphate <-> 2 H2O + Phosphate + H+ + 6-7-Dimethyl-8--1-D-ribityllumazine in the cytosol. 5-amino-6-(D-ribitylamino)uracil butanedionetransferase (EC 2.5.1.78), encoded by AEQSU_RS12365.
- H+ + 2 6-7-Dimethyl-8--1-D-ribityllumazine -> Riboflavin + 4--1-D-Ribitylamino-5-aminouracil in the cytosol. 6,7-Dimethyl-8-(1-D-ribityl)lumazine:6,7-dimethyl-8-(1-D-ribityl)lumazine 2,3-butanediyltransferase (EC 2.5.1.9), encoded by AEQSU_RS05605.
- ATP + Riboflavin <-> ADP + FMN + H+ in the cytosol. ATP:riboflavin 5'-phosphotransferase (EC 2.7.1.26), encoded by AEQSU_RS05080.
- ATP + FMN -> PPi + FAD in the cytosol. ATP:FMN adenylyltransferase (EC 2.7.7.2), encoded by AEQSU_RS05080.
- 3 H2O + GTP -> PPi + Formate + 3 H+ + 2,5-Diamino-6-(5'-phosphoribosylamino)-4-pyrimidineone in the cytosol. GTP 7,8-8,9-dihydrolase (diphosphate-forming) (EC 3.5.4.25), encoded by AEQSU_RS15175.
- H2O + H+ + 2,5-Diamino-6-(5'-phosphoribosylamino)-4-pyrimidineone -> NH3 + 5-Amino-6--5-phosphoribosylaminouracil in the cytosol. 2,5-Diamino-6-hydroxy-4-(5-phosphoribosylamino)-pyrimidine 2-aminohydrolase (EC 3.5.4.26), encoded by AEQSU_RS15995.
- NADP + 5-Amino-6--5-phosphoribitylaminouracil <-> NADPH + H+ + 5-Amino-6--5-phosphoribosylaminouracil in the cytosol. 5-amino-6-(5-phosphoribitylamino)uracil:NADP+ 1'-oxidoreductase (EC 1.1.1.193), encoded by AEQSU_RS15995.
- H2O + 5-Amino-6--5-phosphoribitylaminouracil -> Phosphate + 4--1-D-Ribitylamino-5-aminouracil in the cytosol. pyrimidine phosphatase (EC 3.1.3.-, 3.1.3.104), no gene assigned.

Genes: AEQSU_RS15175, AEQSU_RS05080, AEQSU_RS12365, AEQSU_RS05605, AEQSU_RS15995